Drug metabolism in Clostridioides difficile 2007855
Subsystem of AGORA2 Clostridioides difficile 2007855, a genome-scale metabolic model of Clostridioides difficile 2007855, version 2.01. It holds 4 reactions and 3 genes.

1. Chloramphenicol Microbiota nitroreduction (CAP_NR)
   Chloramphenicol + H+ + NADPH <-> H2O + NADP+ + Nitrosochloramphenicol  (cytosol)
   Genes: 699033.6.749.peg

2. Clonazepam Microbiota nitroreduction (CZP_NR)
   Clonazepam + 3 H+ + 3 NADPH <-> 7-Aminoclonazepam + 2 H2O + 3 NADP+  (cytosol)
   Genes: 699033.6.749.peg

3. Cytidine Deaminase (Gemcitabine) (DFDCYTDD)
   Gemcitabine + H2O + H+ -> 2,2-Difluorodeoxyuridine + Ammonium  (cytosol)
   Genes: 699033.6.2450.peg or 699033.6.778.peg

4. Nitrazepam Microbiota nitroreduction (NZP_NR)
   3 H+ + 3 NADPH + Nitrazepam, Benzalin, Neozepam <-> 7-Amino Nitrozepam + 2 H2O + 3 NADP+  (cytosol)
   Genes: 699033.6.749.peg